One subsystem of iGC535_Pyruvate (abzuniga22/gem3), a genome-scale metabolic model of Nitrosomonas europaea: 4 reactions and 1 gene.

reaction | equation | compartment | EC | gene rule | PMID
Adenylate kinase | CMP + CTP <-> 2 CDP | cytosol | - | ALW85_RS10065 | -
Adenylate kinase | CTP + DCMP <-> CDP + DCDP | cytosol | - | ALW85_RS10065 | -
Adenylate kinase | DTMP + Ttp <-> DTDP + Tdp | cytosol | - | ALW85_RS10065 | -
Adenylate kinase | Ttp + Trimetaphosphate P3O9 <-> 2 Tdp | cytosol | - | ALW85_RS10065 | -

Subsystem: purine metabolism